Reactions with no subsystem in an organism or community that the file does not name
Subsystem of 892_or_mb1_mdr_rdr_dp_mb2_lib_bz_fix (JorgeAEP/JorgeEspejel_MasterThesis), a genome-scale metabolic model of an organism or community that the file does not name. It holds 39 reactions and 30 genes.

reaction | equation | compartment | EC | gene rule | PMID
ADSELR: Phosphoadenylyl selenate reductase  thioredoxin | 3'-Phosphoadenylylselenate + Reduced thioredoxin => 2 H+ + Adenosine 3',5'-bisphosphate + Selenite + Oxidized thioredoxin | cytosol | - | OIDAAP_03576 or OIDAAP_03803 | -
AMPD2: AMP deaminase | AMP + H2O => IMP + Ammonia | cytosol | - | OIDAAP_06274 | -
ANSN: Anthranilate synthase (NH3) | Chorismate + Ammonia => Anthranilate + H2O + Pyruvate | cytosol | - | OIDAAP_06436 | -
ACLSa_1: Pyruvate acetaldehydetransferase (decarboxylating) | 2 H+ + Pyruvate + Thiamine diphosphate => 2-(alpha-Hydroxyethyl)thiamine diphosphate + CO2 | cytosol | - | OIDAAP_02612 and OIDAAP_06138 | -
ACHBS2: 2-aceto-2-hydroxybutanoate synthase | 2-(alpha-Hydroxyethyl)thiamine diphosphate + 2-Oxobutanoate => (S)-2-Aceto-2-hydroxybutanoate + H+ + Thiamine diphosphate | cytosol | - | OIDAAP_02612 and OIDAAP_06138 | -
PDC | 2-(alpha-Hydroxyethyl)thiamine diphosphate <=> Acetaldehyde + Thiamine diphosphate | cytosol | - | - | -
Growth: Biomass reaction | 0.000223 10-Formyltetrahydrofolate [cytosol] + 0.513689 L-Alanine [cytosol] + 0.000223 S-Adenosyl-L-methionine [cytosol] + 0.295792 L-Arginine [cytosol] + 0.241055 L-Asparagine [cytosol] + 0.241055 L-Aspartate [cytosol] + 54.1248 ATP [cytosol] + 0.005205 Calcium [cytosol] + 0.005205 Chloride [cytosol] + 0.000576 CoA [cytosol] + 0.0001 Co2+ [cytosol] + 0.133508 CTP [cytosol] + 0.000709 Copper [cytosol] + 0.09158 L-Cysteine [cytosol] + 0.026166 DATP [cytosol] + 0.027017 DCTP [cytosol] + 0.027017 DGTP [cytosol] + 0.026166 DTTP [cytosol] + 0.000223 FAD [cytosol] + 0.006715 Fe2+ [cytosol] + 0.007808 Iron (Fe3+) [cytosol] + 0.26316 L-Glutamine [cytosol] + 0.26316 L-Glutamate [cytosol] + 0.612638 Glycine [cytosol] + 0.215096 GTP [cytosol] + 48.6015 H2O [cytosol] + 0.094738 L-Histidine [cytosol] + 0.290529 L-Isoleucine [cytosol] + 0.195193 Potassium [cytosol] + 0.019456 KDO(2)-lipid IV(A) [periplasm] + 0.450531 L-Leucine [cytosol] + 0.343161 L-Lysine [cytosol] + 0.153686 L-Methionine [cytosol] + 0.008675 Magnesium [cytosol] + 0.000223 5,10-Methylenetetrahydrofolate [cytosol] + 0.000691 Manganese [cytosol] + 0.0001 Menaquinol 8 [cytosol] + 0.013894 Two disacharide linked murein units, pentapeptide crosslinked tetrapeptide (A2pm->D-ala) (middle of chain) [periplasm] + 0.001831 NAD+ [cytosol] + 0.000447 NADP+ [cytosol] + 0.017868 Phosphatidylethanolamine (dihexadecanoyl, n-C16:0) [cytosol] + 0.045946 Phosphatidylethanolamine (dihexadecanoyl, n-C16:0) [periplasm] + 0.054154 Phosphatidylethanolamine (dihexadec-9enoyl, n-C16:1) [cytosol] + 0.02106 Phosphatidylethanolamine (dihexadec-9enoyl, n-C16:1) [periplasm] + 0.185265 L-Phenylalanine [cytosol] + 0.000223 Protoheme [cytosol] + 0.221055 L-Proline [cytosol] + 0.000223 Pyridoxal 5'-phosphate [cytosol] + 0.000223 Riboflavin [cytosol] + 0.215792 L-Serine [cytosol] + 0.000223 Siroheme [cytosol] + 0.004338 Sulfate [cytosol] + 0.000223 5,6,7,8-Tetrahydrofolate [cytosol] + 0.000223 Thiamine diphosphate [cytosol] + 0.253687 L-Threonine [cytosol] + 0.056843 L-Tryptophan [cytosol] + 0.137896 L-Tyrosine [cytosol] + 0.144104 UTP [cytosol] + 0.423162 L-Valine [cytosol] + 0.000341 Zinc [cytosol] => 53.95 ADP [cytosol] + 53.95 H+ [cytosol] + 53.9457 Phosphate [cytosol] + 0.773903 Diphosphate [cytosol] | several | - | - | -
ACLSb_1: Acetolactate synthase | 2-(alpha-Hydroxyethyl)thiamine diphosphate + Pyruvate => (S)-2-Acetolactate + H+ + Thiamine diphosphate | cytosol | - | OIDAAP_02612 and OIDAAP_06138 | -
ASNN_1: L-asparaginase | L-Asparagine + H2O => L-Aspartate + H+ + Ammonia | cytosol | - | OIDAAP_02156 | -
ASPO5_2: L-aspartate oxidase (deaminating; oxaloacetate) | L-Aspartate + H2O + O2 => Hydrogen peroxide + H+ + Ammonia + Oxaloacetate | cytosol | - | OIDAAP_02298 | -
CRTNh: Creatinine amidohydrolase | Creatinine + H2O => Creatine cytosol | cytosol | 3.5.2.10 | OIDAAP_03098 | -
CSND_1: Cytosine deaminase | Cytosine + H2O => Ammonia + Uracil | cytosol | - | OIDAAP_03922 | -
DHMPTRx: Dihydromonapterin reductase | Dihydromonapterin + H+ + NADH => NAD+ + Tetrahydromonapterin | cytosol | - | - | -
FRDx: Fumarate reductase NADH | Fumarate + H+ + NADH => NAD+ + Succinate | cytosol | - | OIDAAP_00175 | -
GLNS_1: Glutamine synthetase | ATP + L-Glutamate + Ammonia => ADP + L-Glutamine + Phosphate | cytosol | - | OIDAAP_02053 | -
H2CO3D2: Carboxylic acid dissociation | H+ + Bicarbonate <=> Carbonic acid | cytosol | - | none (spontaneous) | -
HPHACA: 2--hydroxyphenylacetate hydroxylase | 2-Hydroxyphenylacetate + H+ + NADH + O2 => H2O + Homogentisate + NAD+ | cytosol | - | - | -
MECDPDH3_syn: 2C-methyl-D-erythritol 2,4 cyclodiphosphate dehydratase (FRDX) | 2-C-methyl-D-erythritol 2,4-cyclodiphosphate + Reduced ferredoxin + H+ => Oxidized ferredoxin + 1-hydroxy-2-methyl-2-(E)-butenyl 4-diphosphate + H2O | cytosol | - | OIDAAP_04347 | -
MTAM_1 | 5-Formyltetrahydrofolate + H+ <=> H2O + 5,10-Methenyltetrahydrofolate | cytosol | - | - | -
NOR_syn_1: Ferredoxin-Nitrite Reductase | 6 Reduced ferredoxin + 7 H+ + Nitrite => 2 H2O + 6 Oxidized ferredoxin + Ammonia | cytosol | - | OIDAAP_02092 | -
NOX: NADH oxidase | H+ + NADH + O2 => Hydrogen peroxide + NAD+ | cytosol | 1.6.3.1, 1.6.3.3 | OIDAAP_00566 and OIDAAP_04195 | -
ORNCD_1: Ornithine cyclodeaminase | Ornithine => H+ + Ammonia + L-Proline | cytosol | - | OIDAAP_01188 or OIDAAP_02748 or OIDAAP_02928 or OIDAAP_03776 or OIDAAP_04287 | -
PSTA: Phosphoserine aminotransferase | 3-Phosphohydroxypyruvate + L-Glutamate <=> 2-Oxoglutarate + O-Phospho-L-serine | cytosol | - | OIDAAP_01891 | -
THRD_L_1: L-threonine deaminase | L-Threonine => 2-Oxobutanoate + H+ + Ammonia | cytosol | - | OIDAAP_02509 | -
TRPS3_1: Tryptophan synthase | C'-(3-Indolyl)-glycerol 3-phosphate => Glyceraldehyde 3-phosphate + Indole | cytosol | - | OIDAAP_03388 | -
TRPS2_1: Tryptophan synthase | Indole + L-Serine <=> H2O + L-Tryptophan | cytosol | - | OIDAAP_03388 | -
araphe3: Aromatic amino acid aminotransferase phenylalanine | Indolepyruvate + L-Phenylalanine <=> Phenylpyruvate + L-Tryptophan | cytosol | - | OIDAAP_01190 | -
araphe1: Aromatic amino acid aminotransferase phenylalanine | 4-Methyl-2-oxopentanoate + L-Phenylalanine <=> L-Leucine + Phenylpyruvate | cytosol | - | OIDAAP_01190 | -
aratry1: Aromatic amino acid aminotransferase tryptophan | 4-Methyl-2-oxopentanoate + L-Tryptophan <=> Indolepyruvate + L-Leucine | cytosol | - | OIDAAP_01190 | -
aratry2: Aromatic amino acid aminotransferase tryptophan | (S)-3-Methyl-2-oxopentanoate + L-Tryptophan <=> L-Isoleucine + Indolepyruvate | cytosol | - | OIDAAP_01190 | -
araphe2: Aromatic amino acid aminotransferase phenylalanine | (S)-3-Methyl-2-oxopentanoate + L-Phenylalanine <=> L-Isoleucine + Phenylpyruvate | cytosol | - | OIDAAP_01190 | -
aratyr2: Aromatic amino acid aminotransferase tyrosine | (S)-3-Methyl-2-oxopentanoate + L-Tyrosine <=> 3-(4-Hydroxyphenyl)pyruvate + L-Isoleucine | cytosol | - | OIDAAP_01190 | -
aratyr1: Aromatic amino acid aminotransferase tyrosine | 4-Methyl-2-oxopentanoate + L-Tyrosine <=> 3-(4-Hydroxyphenyl)pyruvate + L-Leucine | cytosol | - | OIDAAP_01190 | -
aratyr3: Aromatic amino acid aminotransferase tyrosine | Phenylpyruvate + L-Tyrosine <=> 3-(4-Hydroxyphenyl)pyruvate + L-Phenylalanine | cytosol | - | OIDAAP_01190 | -
aratyr4: Aromatic amino acid aminotransferase tyrosine | Indolepyruvate + L-Tyrosine <=> 3-(4-Hydroxyphenyl)pyruvate + L-Tryptophan | cytosol | - | OIDAAP_01190 | -
PHEOR: L-phenylalanine oxidoreductase (decarboxylating) | O2 + L-Phenylalanine => CO2 + H2O + 2 Phenylacetamide | cytosol | - | - | -
UREA_1: Urease | H2O + Urea => CO2 + 2 Ammonia | cytosol | - | OIDAAP_02101 and OIDAAP_02106 and OIDAAP_02110 | -
ADSELR2: Phosphoadenylyl selenate reductase  glutaredoxin | 3'-Phosphoadenylylselenate + Glutaredoxin (reduced) => Glutaredoxin (oxidized) + 2 H+ + Adenosine 3',5'-bisphosphate + Selenite | cytosol | - | OIDAAP_04600 | -
GRXR: Glutaredoxin reductase | Glutaredoxin (oxidized) + 2 Reduced glutathione => Glutaredoxin (reduced) + Oxidized glutathione | cytosol | 1.8.4.2 | OIDAAP_04459 or OIDAAP_04600 | -